Pathway: Biosynthesis of nucleotide sugars - Labrenzia sp. THAF35
KEGG pathway labt01250
Organism: Labrenzia sp. THAF35 (Prokaryotes > Bacteria > Alphaproteobacteria > Labrenzia)
Derived from the reference map by orthology, which does not show that the pathway is active here.
Class: Pathway map

UDP-MurNAc biosynthesis, Fru-6P => UDP-MurNAc (module M00995, complete in this genome):
Step 1: D-Fructose 6-phosphate => D-Glucosamine 6-phosphate. L-Glutamine + D-Fructose 6-phosphate <=> L-Glutamate + D-Glucosamine 6-phosphate (R00768, EC 2.6.1.16). Catalysed by glutamine---fructose-6-phosphate transaminase (isomerizing): nodM (FIU93_19980), glmS (FIU93_21455).
Step 2: D-Glucosamine 6-phosphate => alpha-D-Glucosamine 1-phosphate. alpha-D-Glucosamine 1-phosphate <=> D-Glucosamine 6-phosphate (R02060, EC 5.4.2.10). Catalysed by phosphoglucosamine mutase: glmM (FIU93_10545).
Step 3: alpha-D-Glucosamine 1-phosphate => N-Acetyl-alpha-D-glucosamine 1-phosphate. Acetyl-CoA + alpha-D-Glucosamine 1-phosphate <=> CoA + N-Acetyl-alpha-D-glucosamine 1-phosphate (R05332, EC 2.3.1.157). Catalysed by bifunctional UDP-N-acetylglucosamine pyrophosphorylase / glucosamine-1-phosphate N-acetyltransferase: glmU (FIU93_19975).
Step 4: N-Acetyl-alpha-D-glucosamine 1-phosphate => UDP-N-acetyl-alpha-D-glucosamine. UTP + N-Acetyl-alpha-D-glucosamine 1-phosphate <=> Diphosphate + UDP-N-acetyl-alpha-D-glucosamine (R00416, EC 2.7.7.23). Catalysed by bifunctional UDP-N-acetylglucosamine pyrophosphorylase / glucosamine-1-phosphate N-acetyltransferase: glmU.
Step 5: UDP-N-acetyl-alpha-D-glucosamine => UDP-N-acetyl-3-(1-carboxyvinyl)-D-glucosamine. Phosphoenolpyruvate + UDP-N-acetyl-alpha-D-glucosamine <=> UDP-N-acetyl-3-(1-carboxyvinyl)-D-glucosamine + Orthophosphate (R00660, EC 2.5.1.7). Catalysed by UDP-N-acetylglucosamine 1-carboxyvinyltransferase: murA (FIU93_26910).
Step 6: UDP-N-acetyl-3-(1-carboxyvinyl)-D-glucosamine => UDP-N-acetylmuramate. UDP-N-acetylmuramate + NAD+ <=> UDP-N-acetyl-3-(1-carboxyvinyl)-D-glucosamine + NADH + H+ (R03191, EC 1.3.1.98). Catalysed by UDP-N-acetylmuramate dehydrogenase: murB (FIU93_14855). Alternatively: UDP-N-acetylmuramate + NADP+ <=> UDP-N-acetyl-3-(1-carboxyvinyl)-D-glucosamine + NADPH + H+ (R03192, EC 1.3.1.98). Catalysed by UDP-N-acetylmuramate dehydrogenase: murB.

dTDP-L-Rha biosynthesis, Glc-1P => dTDP-L-Rha (module M00793, complete in this genome):
Step 1: D-Glucose 1-phosphate => dTDP-glucose. dTTP + D-Glucose 1-phosphate <=> Diphosphate + dTDP-glucose (R02328, EC 2.7.7.24). Catalysed by glucose-1-phosphate thymidylyltransferase: rmlA1 (FIU93_12485), rmlA2 (FIU93_24535).
Step 2: dTDP-glucose => dTDP-4-oxo-6-deoxy-D-glucose. dTDP-glucose <=> dTDP-4-oxo-6-deoxy-D-glucose + H2O (R06513, EC 4.2.1.46). Catalysed by dTDP-glucose 4,6-dehydratase: rffG2 (FIU93_13420), rffG3 (FIU93_24545).
Step 3: dTDP-4-oxo-6-deoxy-D-glucose <=> dTDP-4-dehydro-beta-L-rhamnose (R06514, EC 5.1.3.13). Catalysed by dTDP-4-dehydrorhamnose 3,5-epimerase: rmlC1 (FIU93_15770), rmlC2 (FIU93_24550).
Step 4: dTDP-4-dehydro-beta-L-rhamnose => dTDP-L-rhamnose. dTDP-L-rhamnose + NADP+ <=> dTDP-4-dehydro-beta-L-rhamnose + NADPH + H+ (R02777, EC 1.1.1.133). Catalysed by dTDP-4-dehydrorhamnose reductase: rmlD (FIU93_24540).

UDP-Glc biosynthesis, Glc => UDP-Glc (module M00549, complete in this genome):
Step 1: alpha-D-Glucose => alpha-D-Glucose 6-phosphate. ATP + alpha-D-Glucose <=> ADP + alpha-D-Glucose 6-phosphate (R01786, EC 2.7.1.2). Catalysed by glucokinase: glk1 (FIU93_02355), glk2 (FIU93_04870).
Step 2: alpha-D-Glucose 6-phosphate => D-Glucose 1-phosphate. D-Glucose 1-phosphate <=> alpha-D-Glucose 6-phosphate (R00959, EC 5.4.2.2). Catalysed by phosphomannomutase / phosphoglucomutase: algC (FIU93_02255).
Step 3: D-Glucose 1-phosphate => UDP-glucose. UTP + D-Glucose 1-phosphate <=> Diphosphate + UDP-glucose (R00289, EC 2.7.7.9). Catalysed by UTP--glucose-1-phosphate uridylyltransferase: gtaB (FIU93_20485).

GDP-Man biosynthesis, Fru-6P => GDP-Man (module M01000, complete in this genome):
Step 1: D-Fructose 6-phosphate <=> D-Mannose 6-phosphate. D-Mannose 6-phosphate <=> D-Fructose 6-phosphate (R00772, EC 5.3.1.8). Catalysed by mannose-1-phosphate guanylyltransferase / mannose-6-phosphate isomerase: algA (FIU93_24000); mannose-6-phosphate isomerase: ce (FIU93_22235).
Step 2: D-Mannose 6-phosphate <=> D-Mannose 1-phosphate (R01818, EC 5.4.2.8). Catalysed by phosphomannomutase / phosphoglucomutase: algC.
Step 3: D-Mannose 1-phosphate => GDP-mannose. GTP + D-Mannose 1-phosphate <=> Diphosphate + GDP-mannose (R00885, EC 2.7.7.13). Catalysed by mannose-1-phosphate guanylyltransferase / mannose-6-phosphate isomerase: algA.

GDP-L-Fuc biosynthesis, GDP-Man => GDP-L-Fuc (module M01016, complete in this genome):
Step 1: GDP-mannose => GDP-4-dehydro-6-deoxy-D-mannose. GDP-mannose <=> GDP-4-dehydro-6-deoxy-D-mannose + H2O (R00888, EC 4.2.1.47). Catalysed by GDPmannose 4,6-dehydratase: gmd (FIU93_04525).
Step 2: GDP-4-dehydro-6-deoxy-D-mannose => GDP-L-fucose. GDP-L-fucose + NADP+ <=> GDP-4-dehydro-6-deoxy-D-mannose + NADPH + H+ (R05692, EC 1.1.1.271). Catalysed by GDP-L-fucose synthase: fcl (FIU93_04520).

UDP-GlcA/GalA biosynthesis, UDP-Glc => UDP-GlcA => UDP-GalA (module M00999, complete in this genome):
Step 1: UDP-glucose => UDP-glucuronate. UDP-glucose + H2O + 2 NAD+ <=> UDP-glucuronate + 2 NADH + 2 H+ (R00286, EC 1.1.1.22). Catalysed by UDPglucose 6-dehydrogenase: tuaD (FIU93_27710).
Step 2: UDP-glucuronate <=> UDP-D-galacturonate (R01385, EC 5.1.3.6). Catalysed by UDP-glucuronate 4-epimerase: FIU93_26195.

CDP-Abe biosynthesis, Glc-1P => CDP-Abe (module M01030, partly present):
Step 1: D-Glucose 1-phosphate => CDP-glucose. CTP + D-Glucose 1-phosphate <=> Diphosphate + CDP-glucose (R00956, EC 2.7.7.33). Catalysed by glucose-1-phosphate cytidylyltransferase: rfbF (FIU93_30555).
Step 2: CDP-glucose => CDP-4-dehydro-6-deoxy-D-glucose. CDP-glucose <=> CDP-4-dehydro-6-deoxy-D-glucose + H2O (R02426, EC 4.2.1.45). Catalysed by CDP-glucose 4,6-dehydratase: rfbG (FIU93_30550).
Step 3: CDP-4-dehydro-6-deoxy-D-glucose => CDP-4-dehydro-3,6-dideoxy-D-glucose. CDP-4-dehydro-3,6-dideoxy-D-glucose + NAD+ + H2O <=> CDP-4-dehydro-6-deoxy-D-glucose + NADH + H+ (R03391, EC 1.17.1.1). Catalysed by CDP-4-dehydro-6-deoxyglucose reductase, E1: pglE (FIU93_04510), vioA (FIU93_30545). Alternatively: CDP-4-dehydro-3,6-dideoxy-D-glucose + NADP+ + H2O <=> CDP-4-dehydro-6-deoxy-D-glucose + NADPH + H+ (R03392, EC 1.17.1.1). Catalysed by CDP-4-dehydro-6-deoxyglucose reductase, E1: pglE, vioA.
Step 4: CDP-4-dehydro-3,6-dideoxy-D-glucose => CDP-abequose. Reaction R08711. No gene is listed for this step.

CMP-KDO biosynthesis, ribulose-5P => CMP-KDO (module M00063, partly present):
Step 1: D-Ribulose 5-phosphate => D-Arabinose 5-phosphate. D-Arabinose 5-phosphate <=> D-Ribulose 5-phosphate (R01530, EC 5.3.1.13). Catalysed by arabinose-5-phosphate isomerase: kdsD (FIU93_10075).
Step 2: D-Arabinose 5-phosphate => 3-Deoxy-D-manno-octulosonate 8-phosphate. 3-Deoxy-D-manno-octulosonate 8-phosphate + Orthophosphate <=> Phosphoenolpyruvate + D-Arabinose 5-phosphate + H2O (R03254, EC 2.5.1.55). Catalysed by 2-dehydro-3-deoxyphosphooctonate aldolase (KDO 8-P synthase): kdsA (FIU93_20480).
Step 3: 3-Deoxy-D-manno-octulosonate 8-phosphate => 3-Deoxy-D-manno-octulosonate. Reaction R03350. No gene is listed for this step.
Step 4: 3-Deoxy-D-manno-octulosonate => CMP-3-deoxy-D-manno-octulosonate. CTP + 3-Deoxy-D-manno-octulosonate <=> Diphosphate + CMP-3-deoxy-D-manno-octulosonate (R03351, EC 2.7.7.38). Catalysed by 3-deoxy-manno-octulosonate cytidylyltransferase (CMP-KDO synthetase): kdsB (FIU93_03700).

UDP-ManNAc3NAcA biosynthesis, UDP-GlcNAc => UDP-ManNAc3NAcA (module M01035, partly present):
Step 1: UDP-N-acetyl-alpha-D-glucosamine => UDP-N-acetyl-2-amino-2-deoxy-D-glucuronate. UDP-N-acetyl-alpha-D-glucosamine + 2 NAD+ + H2O <=> UDP-N-acetyl-2-amino-2-deoxy-D-glucuronate + 2 NADH + 2 H+ (R00421, EC 1.1.1.136). Catalysed by UDP-N-acetyl-D-glucosamine/UDP-N-acetyl-D-galactosamine dehydrogenase: wbpA (FIU93_20490).
Step 2: UDP-N-acetyl-2-amino-2-deoxy-D-glucuronate => UDP-2-acetamido-2-deoxy-alpha-D-ribo-hex-3-uluronate. Reaction R10140. No gene is listed for this step.
Step 3: UDP-2-acetamido-2-deoxy-alpha-D-ribo-hex-3-uluronate => UDP-2-acetamido-3-amino-2,3-dideoxy-alpha-D-glucuronate. UDP-2-acetamido-2-deoxy-alpha-D-ribo-hex-3-uluronate + L-Glutamate <=> UDP-2-acetamido-3-amino-2,3-dideoxy-alpha-D-glucuronate + 2-Oxoglutarate (R10141, EC 2.6.1.98). Catalysed by UDP-2-acetamido-2-deoxy-ribo-hexuluronate aminotransferase: wbpE (FIU93_11880).
Step 4: UDP-2-acetamido-3-amino-2,3-dideoxy-alpha-D-glucuronate => UDP-2,3-diacetamido-2,3-dideoxy-alpha-D-glucuronate. Acetyl-CoA + UDP-2-acetamido-3-amino-2,3-dideoxy-alpha-D-glucuronate <=> CoA + UDP-2,3-diacetamido-2,3-dideoxy-alpha-D-glucuronate (R10100, EC 2.3.1.201). Catalysed by UDP-2-acetamido-3-amino-2,3-dideoxy-glucuronate N-acetyltransferase: fdtC (FIU93_11860).
Step 5: UDP-2,3-diacetamido-2,3-dideoxy-alpha-D-glucuronate => UDP-2,3-diacetamido-2,3-dideoxy-alpha-D-mannuronate. Reaction R09600. No gene is listed for this step.

UDP-MurNAc biosynthesis, anhMurNAc => UDP-MurNAc (module M00996, partly present):
Step 1: 1,6-Anhydro-N-acetyl-beta-muramate => N-Acetylmuramic acid 6-phosphate. ATP + 1,6-Anhydro-N-acetyl-beta-muramate + H2O <=> ADP + N-Acetylmuramic acid 6-phosphate (R12755, EC 2.7.1.170). Catalysed by anhydro-N-acetylmuramic acid kinase: anmK (FIU93_01855).
Step 2: N-Acetylmuramic acid 6-phosphate => N-Acetylmuramate. Reaction R11785. No gene is listed for this step.
Step 3: N-Acetylmuramate => N-Acetylmuramic acid alpha-1-phosphate. N-Acetylmuramate + ATP <=> N-Acetylmuramic acid alpha-1-phosphate + ADP (R11024, EC 2.7.1.221). Catalysed by N-acetylmuramate 1-kinase: tsaE (FIU93_03270).
Step 4: N-Acetylmuramic acid alpha-1-phosphate => UDP-N-acetylmuramate. N-Acetylmuramic acid alpha-1-phosphate + UTP <=> UDP-N-acetylmuramate + Diphosphate (R11025, EC 2.7.7.99). Catalysed by N-acetyl-alpha-D-muramate 1-phosphate uridylyltransferase: hddC (FIU93_03265).

Further reactions:
N-Acetyl-D-mannosamine 6-phosphate => N-Acetylneuraminate 9-phosphate. N-Acetylneuraminate 9-phosphate + Orthophosphate <=> N-Acetyl-D-mannosamine 6-phosphate + Phosphoenolpyruvate + H2O (R04435, EC 2.5.1.56). Catalysed by N-acetylneuraminate synthase: neuB (FIU93_24290).
UDP-N-acetyl-D-galactosamine => UDP-N-acetyl-D-galactosaminuronic acid. UDP-N-acetyl-D-galactosamine + 2 NAD+ + H2O <=> UDP-N-acetyl-D-galactosaminuronic acid + 2 NADH + 2 H+ (R06894, EC 1.1.1.-). Catalysed by UDP-N-acetyl-D-glucosamine/UDP-N-acetyl-D-galactosamine dehydrogenase: wbpA.
dTDP-4-oxo-6-deoxy-D-glucose => dTDP-4-amino-4,6-dideoxy-D-galactose. dTDP-4-amino-4,6-dideoxy-D-galactose + 2-Oxoglutarate <=> dTDP-4-oxo-6-deoxy-D-glucose + L-Glutamate (R04438, EC 2.6.1.59). Catalysed by dTDP-4-amino-4,6-dideoxygalactose transaminase: rffA (FIU93_13425).
N-Acetyl-D-mannosamine => N-Acetylneuraminate. N-Acetylneuraminate + Orthophosphate <=> N-Acetyl-D-mannosamine + Phosphoenolpyruvate + H2O (R01804, EC 2.5.1.56). Catalysed by N-acetylneuraminate synthase: neuB.
UDP-glucose <=> UDP-alpha-D-galactose (R00291, EC 5.1.3.2). Catalysed by UDP-glucose 4-epimerase: rfbD (FIU93_04500), FIU93_07845, galE1 (FIU93_11895), galE2 (FIU93_12570), tal3 (FIU93_18740), rmlB (FIU93_30535).
alpha-D-Glucose 6-phosphate <=> D-Fructose 6-phosphate (R13199, EC 5.3.1.9). Catalysed by glucose-6-phosphate isomerase: pgi (FIU93_15435).
UDP-glucose => UDP-6-sulfoquinovose. UDP-glucose + Sulfite <=> UDP-6-sulfoquinovose + H2O (R05775, EC 3.13.1.1). Catalysed by UDP-sulfoquinovose synthase: galE4 (FIU93_18730).
N-Acetyl-D-glucosamine => N-Acetyl-alpha-D-glucosamine 1-phosphate. N-Acetyl-D-glucosamine + ATP <=> N-Acetyl-alpha-D-glucosamine 1-phosphate + ADP (R08968, EC 2.7.1.162, 2.7.1.-). Catalysed by N-acetylmuramate 1-kinase: tsaE.
D-Fructose => D-Fructose 6-phosphate. ATP + D-Fructose <=> ADP + D-Fructose 6-phosphate (R00760, EC 2.7.1.4). Catalysed by fructokinase: kdgK3 (FIU93_15475), mak (FIU93_23265).

Modules complete in this genome:
UDP-Glc biosynthesis, Glc => UDP-Glc (M00549)
dTDP-L-Rha biosynthesis, Glc-1P => dTDP-L-Rha (M00793)
UDP-GlcNAc biosynthesis, prokaryotes, Fru-6P => UDP-GlcNAc (M00909)
UDP-MurNAc biosynthesis, Fru-6P => UDP-MurNAc (M00995)
GDP-L-Fuc biosynthesis, GDP-Man => GDP-L-Fuc (M01016)
UDP-GlcA/GalA biosynthesis, UDP-Glc => UDP-GlcA => UDP-GalA (M00999)
GDP-Man biosynthesis, Fru-6P => GDP-Man (M01000)
